methylerythritol phosphate pathway II in an organism or community that the file does not name
Subsystem of Rectum.out.p_ctg.gfa.seq.fa.len.linear.fa.bin.313 (ParkinsonLab/ChickenGIT_modeling), a genome-scale metabolic model of an organism or community that the file does not name. It holds 13 reactions and 6 genes.

reaction | equation | compartment | EC | gene rule | PMID
rxn03907_c0: CTP: 2-C-Methyl-D-erythritol 4-phosphate cytidylyltransferase | CTP + 2-C-methyl-D-erythritol4-phosphate <-> PPi + 4--cytidine5-diphospho-2-C-methyl-D-erythritol | cytosol | 2.7.7.60 | - | -
rxn03908_c0: ATP:4-(Cytidine 5'-diphospho)-2-C-methyl-D-erythritol 2-phosphotransferase | ATP + 4--cytidine5-diphospho-2-C-methyl-D-erythritol -> ADP + H+ + 2-phospho-4--cytidine5-diphospho-2-C-methyl-D-erythritol | cytosol | 2.7.1.148 | - | -
rxn03910_c0: 2-Phospho-4-(cytidine 5'-diphospho)-2-C-methyl-D-erythritol CMP-lyase (cyclizing) | 2-phospho-4--cytidine5-diphospho-2-C-methyl-D-erythritol -> CMP + 2-C-methyl-D-erythritol2-4-cyclodiphosphate | cytosol | 4.6.1.12 | Rectum_out_p_ctg_gfa_seq_fa_len_linear_f_486669_487136 | -
rxn06991_c0: (E)-4-hydroxy-3-methylbut-2-en-1-yl-diphosphate:protein-disulfide | 2-C-methyl-D-erythritol2-4-cyclodiphosphate + Protein dithiol -> H2O + 1-Hydroxy-2-methyl-2-butenyl 4-diphosphate + Protein disulfide | cytosol | 1.17.7.1, 1.17.4.3 | Rectum_out_p_ctg_gfa_seq_fa_len_linear_f_1382977_1381913 | -
rxn04113_c0: isopentenyl-diphosphate:NAD(P)+ oxidoreductase | H+ + NADPH + 1-Hydroxy-2-methyl-2-butenyl 4-diphosphate -> H2O + NADP + Isopentenyldiphosphate | cytosol | 1.17.7.4, 1.17.1.2 | Rectum_out_p_ctg_gfa_seq_fa_len_linear_f_1379222_1378365 | -
rxn00830_c0: Isopentenyl-diphosphate delta3-delta2-isomerase | Isopentenyldiphosphate <-> DMAPP | cytosol | 5.3.3.2 | - | -
rxn08352_c0: 1-hydroxy-2-methyl-2-(E)-butenyl 4-diphosphate reductase (dmpp) | H2O + NAD + DMAPP -> H+ + NADH + 1-Hydroxy-2-methyl-2-butenyl 4-diphosphate | cytosol | 1.17.7.4, 1.17.1.2 | Rectum_out_p_ctg_gfa_seq_fa_len_linear_f_1379222_1378365 | -
rxn04996_c0: dimethyallyl diphosphate:NADP+ oxidoreductase | H+ + NADPH + 1-Hydroxy-2-methyl-2-butenyl 4-diphosphate -> H2O + NADP + DMAPP | cytosol | 1.17.7.4, 1.17.1.2 | Rectum_out_p_ctg_gfa_seq_fa_len_linear_f_1379222_1378365 | -
rxn08756_c0: isopentenyl-diphosphate:NAD+ oxidoreductase | H+ + NADH + 1-Hydroxy-2-methyl-2-butenyl 4-diphosphate -> H2O + NAD + Isopentenyldiphosphate | cytosol | 1.17.7.4, 1.17.1.2 | Rectum_out_p_ctg_gfa_seq_fa_len_linear_f_1379222_1378365 | -
rxn26477_c0: (E)-4-hydroxy-3-methylbut-2-enyl-diphosphate synthase | 2 H+ + 2-C-methyl-D-erythritol2-4-cyclodiphosphate + 2 Reducedferredoxin -> H2O + 1-Hydroxy-2-methyl-2-butenyl 4-diphosphate + 2 Oxidizedferredoxin | cytosol | 1.17.7.3 | Rectum_out_p_ctg_gfa_seq_fa_len_linear_f_1382959_1381928 | -
rxn03909_c0: 1-Deoxy-D-xylulose-5-phosphate pyruvate-lyase (carboxylating) | H+ + Pyruvate + Glyceraldehyde3-phosphate -> CO2 + 1-deoxy-D-xylulose5-phosphate | cytosol | 2.2.1.7, 4.1.3.37 | Rectum_out_p_ctg_gfa_seq_fa_len_linear_f_1424809_1422986 | -
rxn03958_c0: 1-Deoxy-D-xylulose-5-phosphate isomeroreductase | NADP + 2-C-methyl-D-erythritol4-phosphate <-> H+ + NADPH + 1-deoxy-D-xylulose5-phosphate | cytosol | 1.1.1.267 | Rectum_out_p_ctg_gfa_seq_fa_len_linear_f_1291038_1292171 | -
rxn13773_c0: Isopentenyl phosphate isomerase | Isopentenyl phosphate <-> DMAP | cytosol | 5.3.3.2 | - | -

Genes: Rectum_out_p_ctg_gfa_seq_fa_len_linear_f_1424809_1422986, Rectum_out_p_ctg_gfa_seq_fa_len_linear_f_486669_487136, Rectum_out_p_ctg_gfa_seq_fa_len_linear_f_1291038_1292171, Rectum_out_p_ctg_gfa_seq_fa_len_linear_f_1379222_1378365, Rectum_out_p_ctg_gfa_seq_fa_len_linear_f_1382977_1381913, Rectum_out_p_ctg_gfa_seq_fa_len_linear_f_1382959_1381928